Transport in an organism or community that the file does not name
Subsystem of iJN1463 (areias03/tmCOM), a genome-scale metabolic model of an organism or community that the file does not name. It holds 9 reactions.
The model file names no subsystems; reactions are grouped by the subsystem or pathway that their identifiers have in BiGG, VMH, KEGG or MetaCyc, so a group may be only a fragment of its pathway.

- 2 Ferrocytochrome c C42H53FeN8O6S2 [cytosol] + Hydrogen peroxide [periplasm] -> 2 Ferricytochrome c C42H52FeN8O6S2 [cytosol] + 2 H2O [periplasm]. Cytochrome c peroxidase, no gene assigned.
- ATP C10H12N5O13P3 [cytosol] + Glycine [periplasm] + H2O [cytosol] -> ADP C10H12N5O10P2 [cytosol] + Glycine [cytosol] + H+ [cytosol] + Phosphate [cytosol]. Glycine transport via ABC system, no gene assigned.
- ATP C10H12N5O13P3 [cytosol] + H2O [cytosol] + Taurine C2H7NO3S [extracellular space] -> ADP C10H12N5O10P2 [cytosol] + H+ [cytosol] + Phosphate [cytosol] + Taurine C2H7NO3S [cytosol]. Taurine transport via ABC system (EC 3.6.3.36), no gene assigned.
- ATP C10H12N5O13P3 [cytosol] + H2O [cytosol] + Phosphate [extracellular space] -> ADP C10H12N5O10P2 [cytosol] + H+ [cytosol] + 2 Phosphate [cytosol]. Phosphate transport via ABC system (EC 3.6.3.27), no gene assigned.
- ATP C10H12N5O13P3 [cytosol] + H2O [cytosol] + Putrescine [extracellular space] -> ADP C10H12N5O10P2 [cytosol] + H+ [cytosol] + Phosphate [cytosol] + Putrescine [cytosol]. Putrescine transport via ABC system (EC 3.6.3.31), no gene assigned.
- ATP C10H12N5O13P3 [cytosol] + H2O [cytosol] + Protoheme C34H30FeN4O4 [extracellular space] -> ADP C10H12N5O10P2 [cytosol] + H+ [cytosol] + Protoheme C34H30FeN4O4 [cytosol] + Phosphate [cytosol]. Heme transport via ABC system (EC 3.6.3.41), no gene assigned.
- ATP C10H12N5O13P3 [cytosol] + H2O [cytosol] + Molybdate [extracellular space] -> ADP C10H12N5O10P2 [cytosol] + H+ [cytosol] + Molybdate [cytosol] + Phosphate [cytosol]. Molybdate transport via ABC system (EC 3.6.3.29), no gene assigned.
- ATP C10H12N5O13P3 [cytosol] + H2O [cytosol] + Sulfate [extracellular space] -> ADP C10H12N5O10P2 [cytosol] + H+ [cytosol] + Phosphate [cytosol] + Sulfate [cytosol]. Sulfate transport via ABC system (EC 3.6.3.25), no gene assigned.
- Periplasmic protein disulfide isomerase I (reduced) [periplasm] + Ubiquinone-8 [cytosol] -> Periplasmic protein disulfide isomerase I (oxidized) [periplasm] + Ubiquinol-8 [cytosol]. DsbA protein reoxidation reaction (aerobic), no gene assigned.